One subsystem of 28091.9 (emmamglass/PATHGENN), a genome-scale metabolic model of Neisseria weaveri: 10 reactions and 10 genes.
The model file names no subsystems; reactions are grouped by the subsystem or pathway that their identifiers have in BiGG, VMH, KEGG or MetaCyc, so a group may be only a fragment of its pathway.
Identifiers like nwe:SAMEA3174300_1187 are KEGG genes, often of other species, which seem to stand in for this genome's matching genes.

1. GTP 7,8-8,9-dihydrolase (diphosphate-forming), EC 3.5.4.25
   3 H2O + GTP → Formate + 2,5-Diamino-6-(5'-phosphoribosylamino)-4-pyrimidineone + PPi + 3 H+  (cytosol)
   Genes: nwe:SAMEA3174300_1187 or arn:CGK93_10245 or nwe:SAMEA3174300_1000

2. 2,5-Diamino-6-hydroxy-4-(5-phosphoribosylamino)-pyrimidine 2-aminohydrolase, EC 3.5.4.26
   H2O + H+ + 2,5-Diamino-6-(5'-phosphoribosylamino)-4-pyrimidineone → 5-Amino-6--5-phosphoribosylaminouracil + NH3  (cytosol)
   Genes: nwe:SAMEA3174300_0093

3. 5-Amino-6-(5-Phosphoribitylamino)Uracil:Nadp+ 1'-Oxidoreductase, EC 1.1.1.193
   NADP + 5-Amino-6--5-phosphoribitylaminouracil ⇌ NADPH + H+ + 5-Amino-6--5-phosphoribosylaminouracil  (cytosol)
   Genes: nwe:SAMEA3174300_0093

4. 5-amino-6-(5-phosphoribitylamino)uracil phosphatase, EC 3.1.3.-, 3.1.3.104
   5-Amino-6--5-phosphoribitylaminouracil + H2O → 4--1-D-Ribitylamino-5-aminouracil + Phosphate  (cytosol)
   Genes: erm:EYR00_04730 or vig:BKP57_17365

5. 5-amino-6-(D-ribitylamino)uracil butanedionetransferase, EC 2.5.1.78
   4--1-D-Ribitylamino-5-aminouracil + 3-4-dihydroxy-2-butanone4-phosphate → 2 H2O + Phosphate + H+ + 6-7-Dimethyl-8--1-D-ribityllumazine  (cytosol)
   Genes: nwe:SAMEA3174300_1003

6. 6,7-Dimethyl-8-(1-D-ribityl)lumazine:6,7-dimethyl-8-(1-D-ribityl), EC 2.5.1.9
   2 6-7-Dimethyl-8--1-D-ribityllumazine + H+ → Riboflavin + 4--1-D-Ribitylamino-5-aminouracil  (cytosol)
   Genes: nwe:SAMEA3174300_0394

7. ATP:riboflavin 5'-phosphotransferase, EC 2.7.1.26
   ATP + Riboflavin ⇌ ADP + FMN  (cytosol)
   Genes: sbr:SY1_23010 or nwe:SAMEA3174300_1009

8. Fmn Hydrolase, EC 3.1.3.-, 3.1.3.102, 3.1.3.2
   H2O + FMN → Riboflavin + Phosphate + H+  (cytosol)
   Genes: erm:EYR00_04730

9. ATP:FMN adenylyltransferase, EC 2.7.7.2
   ATP + FMN → FAD + PPi  (cytosol)
   Genes: sbr:SY1_23010 or nwe:SAMEA3174300_1009

10. 3,4-Dihydroxy-2-butanone 4-phosphate synthase, EC 4.1.99.12
   D-Ribulose5-phosphate → 3-4-dihydroxy-2-butanone4-phosphate + Formate + H+  (cytosol)
   Genes: nwe:SAMEA3174300_1000

Genes: nwe:SAMEA3174300_1187, arn:CGK93_10245, nwe:SAMEA3174300_1000, erm:EYR00_04730, vig:BKP57_17365, sbr:SY1_23010, nwe:SAMEA3174300_1009, nwe:SAMEA3174300_0394, nwe:SAMEA3174300_1003, nwe:SAMEA3174300_0093

Subsystem: Riboflavin metabolism